A KEGG organism pathway
Organism: Cupriavidus necator H16 (Prokaryotes > Bacteria > Betaproteobacteria > Cupriavidus)
Genes are placed on KEGG's reference pathway by orthology. The organism may not use every step.

Reactions
- dTDP-glucose => dTDP-4-oxo-6-deoxy-D-glucose. dTDP-glucose <=> dTDP-4-oxo-6-deoxy-D-glucose + H2O (R06513, EC 4.2.1.46). Catalysed by dTDP-glucose 4,6-dehydratase: rfbB2 (H16_A1851), h16_A2909 (H16_A2909).

The pathway described above: Biosynthesis of vancomycin group antibiotics - Cupriavidus necator H16
KEGG pathway reh01055
Class: Metabolism > Metabolism of terpenoids and polyketides
